Pathway: Pantothenate and CoA biosynthesis - Pseudomonas aeruginosa YL84
KEGG pathway paeg00770
Organism: Pseudomonas aeruginosa YL84 (Prokaryotes > Bacteria > other Gammaproteobacteria > Pseudomonas)
Projected from a reference pathway through KEGG orthologs, so not all of it need apply to this organism.
Class: Metabolism > Metabolism of cofactors and vitamins

Pantothenate biosynthesis, valine/L-aspartate => pantothenate (module M00119, complete in this genome):
Step 1: L-Valine <=> 3-Methyl-2-oxobutanoic acid. L-Valine + 2-Oxoglutarate <=> 3-Methyl-2-oxobutanoic acid + L-Glutamate (R01214, EC 2.6.1.42). Catalysed by branched-chain amino acid aminotransferase: AI22_06810.
Step 2: 3-Methyl-2-oxobutanoic acid => 2-Dehydropantoate. 5,10-Methylenetetrahydrofolate + 3-Methyl-2-oxobutanoic acid + H2O <=> Tetrahydrofolate + 2-Dehydropantoate (R01226, EC 2.1.2.11). Catalysed by 3-methyl-2-oxobutanoate hydroxymethyltransferase: AI22_15955, AI22_08285.
Step 3: 2-Dehydropantoate <=> (R)-Pantoate. (R)-Pantoate + NADP+ <=> 2-Dehydropantoate + NADPH + H+ (R02472, EC 1.1.1.169). Catalysed by 2-dehydropantoate 2-reductase: AI22_16750, AI22_10170.
Step 4: New starting compound: L-Aspartate => beta-Alanine. L-Aspartate <=> beta-Alanine + CO2 (R00489, EC 4.1.1.11). Catalysed by aspartate 1-decarboxylase: AI22_08275.
Step 5: (R)-Pantoate + beta-Alanine => Pantothenate. ATP + (R)-Pantoate + beta-Alanine <=> AMP + Diphosphate + Pantothenate (R02473, EC 6.3.2.1). Catalysed by pantoate--beta-alanine ligase: panC (AI22_08280).

Coenzyme A biosynthesis, pantothenate => CoA (module M00120, complete in this genome):
Step 1: Pantothenate => D-4'-Phosphopantothenate. ATP + Pantothenate <=> ADP + D-4'-Phosphopantothenate (R03018, EC 2.7.1.33). Catalysed by type III pantothenate kinase: AI22_00505.
Step 2: D-4'-Phosphopantothenate => (R)-4'-Phosphopantothenoyl-L-cysteine. CTP + D-4'-Phosphopantothenate + L-Cysteine <=> CMP + Diphosphate + (R)-4'-Phosphopantothenoyl-L-cysteine (R04231, EC 6.3.2.5). Catalysed by phosphopantothenoylcysteine decarboxylase / phosphopantothenate---cysteine ligase: AI22_05235.
Step 3: (R)-4'-Phosphopantothenoyl-L-cysteine => Pantetheine 4'-phosphate. (R)-4'-Phosphopantothenoyl-L-cysteine <=> Pantetheine 4'-phosphate + CO2 (R03269, EC 4.1.1.36). Catalysed by phosphopantothenoylcysteine decarboxylase / phosphopantothenate---cysteine ligase: AI22_05235.
Step 4: Pantetheine 4'-phosphate <=> Dephospho-CoA. ATP + Pantetheine 4'-phosphate <=> Diphosphate + Dephospho-CoA (R03035, EC 2.7.7.3). Catalysed by pantetheine-phosphate adenylyltransferase: AI22_02065.
Step 5: Dephospho-CoA => CoA. ATP + Dephospho-CoA <=> ADP + CoA (R00130, EC 2.7.1.24). Catalysed by dephospho-CoA kinase: coaE (AI22_09495).

Pyrimidine degradation, uracil => beta-alanine, thymine => 3-aminoisobutanoate (module M00046, complete in this genome):
Step 1: Uracil <=> 5,6-Dihydrouracil. 5,6-Dihydrouracil + NAD+ <=> Uracil + NADH + H+ (R00977, EC 1.3.1.1). Catalysed by dihydropyrimidine dehydrogenase (NAD+) subunit PreT: AI22_01670; dihydropyrimidine dehydrogenase (NAD+) subunit PreA: AI22_01675.
Step 2: 5,6-Dihydrouracil => 3-Ureidopropionate. 5,6-Dihydrouracil + H2O <=> 3-Ureidopropionate (R02269, EC 3.5.2.2). Catalysed by dihydropyrimidinase: AI22_01665.
Step 3: 3-Ureidopropionate => beta-Alanine. 3-Ureidopropionate + H2O <=> beta-Alanine + CO2 + Ammonia (R00905, EC 3.5.1.6). Catalysed by beta-ureidopropionase / N-carbamoyl-L-amino-acid hydrolase: AI22_01655.
Step 4: New starting compound: Thymine => (R)-5,6-Dihydrothymine. (R)-5,6-Dihydrothymine + NAD+ <=> Thymine + NADH + H+ (R11026, EC 1.3.1.1). Catalysed by dihydropyrimidine dehydrogenase (NAD+) subunit PreT: AI22_01670; dihydropyrimidine dehydrogenase (NAD+) subunit PreA: AI22_01675.
Step 5: (R)-5,6-Dihydrothymine => (R)-3-Ureidoisobutyrate. (R)-5,6-Dihydrothymine + H2O <=> (R)-3-Ureidoisobutyrate (R03055, EC 3.5.2.2). Catalysed by dihydropyrimidinase: AI22_01665.
Step 6: (R)-3-Ureidoisobutyrate => (R)-3-Amino-2-methylpropanoate. (R)-3-Ureidoisobutyrate + H2O <=> (R)-3-Amino-2-methylpropanoate + CO2 + Ammonia (R04666, EC 3.5.1.6). Catalysed by beta-ureidopropionase / N-carbamoyl-L-amino-acid hydrolase: AI22_01655.

Further reactions:
  3-Aminopropanal => beta-Alanine. 3-Aminopropanal + NAD+ + H2O <=> beta-Alanine + NADH + H+ (R00904, EC 1.2.1.3). Catalysed by aldehyde dehydrogenase (NAD+): AI22_07400.
  Pantetheine 4'-phosphate <=> Dephospho-CoA. Dephospho-CoA + H2O <=> Pantetheine 4'-phosphate + AMP (R03036, EC 3.6.1.9). Catalysed by nucleoside triphosphate diphosphatase: AI22_12195.
  Acyl-carrier protein => Pantetheine 4'-phosphate + Apo-[acyl-carrier protein]. Acyl-carrier protein + H2O <=> Pantetheine 4'-phosphate + Apo-[acyl-carrier protein] (R01623, EC 3.1.4.14). Catalysed by acyl carrier protein phosphodiesterase: AI22_10400.
  Pyruvate => (S)-2-Acetolactate. (S)-2-Acetolactate + CO2 <=> 2 Pyruvate (R00226, EC 2.2.1.6). Catalysed by acetolactate synthase I/II/III large subunit: AI22_14640, AI22_08455, AI22_29695, AI22_18265; acetolactate synthase I/III small subunit: AI22_08460.
  (S)-2-Acetolactate => (R)-2,3-Dihydroxy-3-methylbutanoate. (R)-2,3-Dihydroxy-3-methylbutanoate + NADP+ <=> (S)-2-Acetolactate + NADPH + H+ (R04439, EC 1.1.1.86). Catalysed by ketol-acid reductoisomerase: AI22_08465.
  (R)-2,3-Dihydroxy-3-methylbutanoate => 3-Methyl-2-oxobutanoic acid. (R)-2,3-Dihydroxy-3-methylbutanoate <=> 3-Methyl-2-oxobutanoic acid + H2O (R04441, EC 4.2.1.9). Catalysed by dihydroxy-acid dehydratase: AI22_02115.
  Pantetheine => Pantetheine 4'-phosphate. ATP + Pantetheine <=> ADP + Pantetheine 4'-phosphate (R02971, EC 2.7.1.33). Catalysed by type III pantothenate kinase: AI22_00505.
  N-((R)-Pantothenoyl)-L-cysteine => (R)-4'-Phosphopantothenoyl-L-cysteine. ATP + N-((R)-Pantothenoyl)-L-cysteine <=> ADP + (R)-4'-Phosphopantothenoyl-L-cysteine (R04391, EC 2.7.1.33). Catalysed by type III pantothenate kinase: AI22_00505.

Modules complete in this genome:
  Valine/isoleucine biosynthesis, pyruvate => valine / 2-oxobutanoate => isoleucine (M00019)
  Pyrimidine degradation, uracil => beta-alanine, thymine => 3-aminoisobutanoate (M00046)
  Pantothenate biosynthesis, valine/L-aspartate => pantothenate (M00119)
  Coenzyme A biosynthesis, pantothenate => CoA (M00120)
